A KEGG organism pathway
Organism: Listeria ivanovii subsp. ivanovii WSLC 3010 (Prokaryotes > Bacteria > Bacilli > Listeria)
Genes are placed on KEGG's reference pathway by orthology. The organism may not use every step.

[Reactions]
  Phenylpyruvate <=> L-Phenylalanine. L-Phenylalanine + 2-Oxoglutarate <=> Phenylpyruvate + L-Glutamate (R00694, EC 2.6.1.1, 2.6.1.9). Catalysed by aspartate aminotransferase: JL52_09900; histidinol-phosphate aminotransferase: JL52_10040.
  D-Phenylalanine <=> Phenylpyruvate. D-Phenylalanine + 2-Oxoglutarate <=> Phenylpyruvate + D-Glutamate (R01582, EC 2.6.1.21). Catalysed by D-alanine transaminase: JL52_08300.
  2-Phenylacetamide => Phenylacetic acid. 2-Phenylacetamide + H2O <=> Phenylacetic acid + Ammonia (R02540, EC 3.5.1.4). Catalysed by amidase: JL52_02070, JL52_13275.

The pathway described above: Phenylalanine metabolism - Listeria ivanovii subsp. ivanovii WSLC 3010
KEGG pathway lii00360
Class: Metabolism > Amino acid metabolism
